One subsystem of AGORA2 Escherichia coli O157 H7 str EC4084, a genome-scale metabolic model of Escherichia coli O157 H7 str EC4084, version 2.01: 11 reactions and 12 genes.

- 2 Acetyl-CoA ⇌ Acetoacetyl-CoA + Coenzyme A in the cytosol. Acetyl Coenzyme A C-Acetyltransferase (EC 2.3.1.9), encoded by (EC4084_RS14585 or EC4084_RS08505) or (EC4084_RS19085 or EC4084_RS08505 or EC4084_RS14585). Rhea 21039; KEGG R00238; MetaNetX MNXR95194.
- chorismate + L-glutamine → anthranilate + L-glutamate + proton + Pyruvate in the cytosol. anthranilate synthase (EC 4.1.3.27), encoded by 702432.3.1008_1.peg or 702432.3.1009_1.peg or 702432.3.1010_2_5.peg. MetaNetX MNXR32743.
- anthranilate + 5-Phospho-alpha-D-ribose 1-diphosphate → Diphosphate + N-(5-Phospho-D-ribosyl)anthranilate in the cytosol. anthranilate phosphoribosyltransferase (EC 2.4.2.18), encoded by 702432.3.1010_2_5.peg. MetaNetX MNXR68365.
- N-(5-Phospho-D-ribosyl)anthranilate ⇌ 1-(2-Carboxyphenylamino)-1-deoxy-D-ribulose 5-phosphate in the cytosol. phosphoribosylanthranilate isomerase (EC 5.3.1.24), encoded by 702432.3.1011_9_6.peg. MetaNetX MNXR4422.
- 1-(2-Carboxyphenylamino)-1-deoxy-D-ribulose 5-phosphate + proton → C-(3-Indolyl)-glycerol 3-phosphate + Carbon dioxide + Water in the cytosol. indole-3-glycerol-phosphate synthase (EC 4.1.1.48), encoded by 702432.3.1011_9_6.peg. MetaNetX MNXR3091.
- C-(3-Indolyl)-glycerol 3-phosphate + L-serine → Glyceraldehyde 3-phosphate + Water + L-tryptophan in the cytosol. tryptophan synthase (indoleglycerol phosphate) (EC 4.2.1.20), encoded by 702432.3.1012_11.peg or 702432.3.1013_10.peg. MetaNetX MNXR7565.
- C-(3-Indolyl)-glycerol 3-phosphate ⇌ Glyceraldehyde 3-phosphate + Indole in the cytosol. (1S,2R)-1-C-(indol-3-yl)glycerol 3-phosphate (EC 4.2.1.20), encoded by EC4084_RS05270 and EC4084_RS05265. MetaNetX MNXR9546.
- Indole + L-serine → Water + L-tryptophan in the cytosol. tryptophan synthase (indole) (EC 4.2.1.122, 4.2.1.20), encoded by EC4084_RS05265 and EC4084_RS05270.
- O2 + L-tryptophan → Carbon dioxide + Water + Indole-3-acetamide in the cytosol. Tryptophan 2-monooxygenase (EC 1.13.12.3), no gene assigned. MetaNetX MNXR7538.
- Water + L-tryptophan → Indole + Ammonium + Pyruvate in the cytosol. Tryptophanase (L-tryptophan) irreversible, no gene assigned.
- chorismate + Ammonium → anthranilate + Water + proton + Pyruvate in the cytosol. anthranilate synthase 2 (EC 4.1.3.27), encoded by EC4084_RS05255 and unknown gene. MetaNetX MNXR81688.

Subsystem: Tryptophan metabolism